# De Novo Triacylglycerol Biosynthesis TG(18:1(11Z)/20:4(8Z,11Z,14Z,17Z)/18:3(9Z,12Z,15Z)) (PW172896)

Organism: Rattus norvegicus
Category: Metabolic
Propagated by homology from PW022952

## Description
A triglyceride (TG, triacylglycerol, TAG, or triacylglyceride) is an ester derived from glycerol and three fatty acids. Triglycerides are the main constituents of body fat in humans and other animals, as well as vegetable fat. They are also present in the blood to enable the bidirectional transference of adipose fat and blood glucose from the liver, and are a major component of human skin oils. (Wikipedia) De novo biosynthesis of triglycerides is also known as the phosphatidic acid pathway, and it is mainly associated with the liver and adipose tissue. All membrane-localized enzymes are coloured dark green in the image. First, dihydroxyacetone phosphate (or glycerone phosphate) from glycolysis is used by the cytosolic enzyme glycerol-3-phosphate dehydrogenase [NAD(+)] to synthesize sn-glycerol 3-phosphate. Second, the mitochondrial outer membrane enzyme glycerol-3-phosphate acyltransferase esterifies an acyl-group to the sn-1 position of sn-glycerol 3-phosphate to form 1-acyl-sn-glycerol 3-phosphate (lysophosphatidic acid or LPA). The next three steps are localized to the endoplasmic reticulum membrane. The enzyme 1-acyl-sn-glycerol-3-phosphate acyltransferase converts LPA into phosphatidic acid (1,2-diacyl-sn-glycerol 3-phosphate) by esterifying an acyl-group to the sn-2 position of the glycerol backbone. Next, magnesium-dependent phosphatidate phosphatase catalyzes the conversion of phosphatidic acid into diacylglycerol. Last, the enzyme diacylglycerol O-acyltransferase synthesizes triacylglycerol from diacylglycerol and a fatty acyl-CoA.

## Reactions among these elements
1. Dihydroxyacetone phosphate + NADH => Glycerol 3-phosphate + NAD; catalysed by Glycerol-3-phosphate dehydrogenase [NAD(+)], cytoplasmic
2. cis-Vaccenoyl-CoA + Glycerol 3-phosphate => Coenzyme A + LysoPA(18:1(11Z)/0:0); catalysed by Glycerol-3-phosphate acyltransferase (Gpat2), glycerol-3-phosphate acyltransferase
3. LysoPA(18:1(11Z)/0:0) + Eicosatetraenoyl-CoA => Coenzyme A + PA(18:1(11Z)/20:4(8Z,11Z,14Z,17Z)); catalysed by 1-Acyl-sn-glycerol-3-phosphate acyltransferase
4. PA(18:1(11Z)/20:4(8Z,11Z,14Z,17Z)) + Water => DG(18:1(11Z)/20:4(8Z,11Z,14Z,17Z)/0:0) + Phosphate; catalysed by Phosphatidate phosphatase
5. DG(18:1(11Z)/20:4(8Z,11Z,14Z,17Z)/0:0) + α-Linolenoyl-CoA => TG(18:1(11Z)/20:4(8Z,11Z,14Z,17Z)/18:3(9Z,12Z,15Z)) + Coenzyme A; catalysed by Diacylglycerol O-acyltransferase

## Proteins
Glycerol-3-phosphate dehydrogenase [NAD(+)], cytoplasmic (Gpd1, Q5I0F4)

## Metabolites
cis-Vaccenoyl-CoA; Coenzyme A; DG(18:1(11Z)/20:4(8Z,11Z,14Z,17Z)/0:0); Dihydroxyacetone phosphate; Eicosatetraenoyl-CoA; Glycerol 3-phosphate; Hydrogen Ion; LysoPA(18:1(11Z)/0:0); NAD; NADH; PA(18:1(11Z)/20:4(8Z,11Z,14Z,17Z)); Phosphate; TG(18:1(11Z)/20:4(8Z,11Z,14Z,17Z)/18:3(9Z,12Z,15Z)); Water; α-Linolenoyl-CoA